One subsystem of Path2Models BMID000000140530, a genome-scale metabolic model of Bacillus licheniformis (strain DSM 13 / ATCC 14580): 18 reactions and 21 genes.
The model assigns no subsystems; reactions are grouped by the KEGG pathway of their KEGG reaction, so a group may be only a fragment of its pathway. Arrows are two-way because the pipeline did not curate directions.

1. D-fructose-1,6-bisphosphate D-glyceraldehyde-3-phosphate-lyase (glycerone-phosphate-forming), EC 4.1.2.13
   D-fructofuranose 1,6-bisphosphate(4-) ⇌ D-glyceraldehyde 3-phosphate + glycerone phosphate  (intracellular)
   Genes: BL03969

2. D-glyceraldehyde-3-phosphate:NAD+ oxidoreductase (phosphorylating), EC 1.2.1.12, 1.2.1.13, 1.2.1.59
   H(+) + NADH(2-) + 3-phosphonato-D-glyceroyl phosphate(4-) ⇌ D-glyceraldehyde 3-phosphate + NAD(+) + phosphate  (intracellular)
   Genes: BL00390 or BL03464

3. D-glyceraldehyde-3-phosphate aldose-ketose-isomerase, EC 5.3.1.1
   glycerone phosphate ⇌ D-glyceraldehyde 3-phosphate  (intracellular)
   Genes: BL03466

4. Sedoheptulose-7-phosphate:D-glyceraldehyde-3-phosphate glycolaldehyde transferase, EC 2.2.1.1
   sedoheptulose 7-phosphate(2-) + D-glyceraldehyde 3-phosphate ⇌ D-xylulose 5-phosphate(2-) + D-ribose 5-phosphate  (intracellular)
   Genes: BL01777 or BL02934 or BL05028

5. D-ribose-5-phosphate aldose-ketose-isomerase, EC 5.3.1.20, 5.3.1.6
   D-ribulose 5-phosphate(2-) ⇌ D-ribose 5-phosphate  (intracellular)
   Genes: BL03989

6. D-Ribulose-5-phosphate 3-epimerase, EC 5.1.3.1
   D-xylulose 5-phosphate(2-) ⇌ D-ribulose 5-phosphate(2-)  (intracellular)
   Genes: BL02305

7. D-Fructose 6-phosphate:D-glyceraldehyde-3-phosphate glycolaldehyde transferase, EC 2.2.1.1
   D-xylulose 5-phosphate(2-) + D-erythrose 4-phosphate(2-) ⇌ D-glyceraldehyde 3-phosphate + beta-D-fructofuranose 6-phosphate(2-)  (intracellular)
   Genes: BL01777 or BL02934 or BL05028

8. D-glyceraldehyde-3-phosphate:NADP+ oxidoreductase (phosphorylating), EC 1.2.1.13, 1.2.1.59
   H(+) + 3-phosphonato-D-glyceroyl phosphate(4-) + NADPH ⇌ NADP(+) + D-glyceraldehyde 3-phosphate + phosphate  (intracellular)
   Genes: BL00390 or BL03464

9. (S)-malate:NADP+ oxidoreductase, EC 1.1.1.299, 1.1.1.82
   H(+) + oxaloacetate + NADPH ⇌ NADP(+) + (S)-malate  (intracellular)
   Genes: BL00397

10. (S)-malate:NAD+ oxidoreductase, EC 1.1.1.299, 1.1.1.37, 1.1.1.38
   H(+) + NADH(2-) + oxaloacetate ⇌ NAD(+) + (S)-malate  (intracellular)
   Genes: BL00397

11. (S)-malate:NAD+ oxidoreductase (decarboxylating), EC 1.1.1.38, 1.1.1.39, 1.1.1.40, 4.1.1.3
   NAD(+) + (S)-malate ⇌ NADH(2-) + CO(2) + pyruvate  (intracellular)
   Genes: BL00044 or BL00406 or BL00922 or BL03976

12. ATP:oxaloacetate carboxy-lyase (transphosphorylating;phosphoenolpyruvate-forming), EC 4.1.1.49
   CO(2) + ADP + phosphoenolpyruvate ⇌ ATP + oxaloacetate  (intracellular)
   Genes: BL00839

13. L-Aspartate:2-oxoglutarate aminotransferase, EC 2.6.1.1
   oxaloacetate + L-glutamate ⇌ 2-oxoglutarate + L-aspartate(1-)  (intracellular)
   Genes: BL02746

14. L-Alanine:2-oxoglutarate aminotransferase, EC 2.6.1.2
   pyruvate + L-glutamate ⇌ 2-oxoglutarate + L-alanine zwitterion  (intracellular)
   Genes: BL00190 or BL03009 or BL02746

15. phosphate:oxaloacetate carboxy-lyase (adding phosphate;phosphoenolpyruvate-forming), EC 4.1.1.31
   H(+) + oxaloacetate + phosphate ⇌ CO(2) + H2O + phosphoenolpyruvate  (intracellular)
   Genes: BL00839

16. D-Fructose-1,6-bisphosphate 1-phosphohydrolase, EC 3.1.3.11
   H2O + D-fructofuranose 1,6-bisphosphate(4-) ⇌ beta-D-fructofuranose 6-phosphate(2-) + phosphate  (intracellular)
   Genes: BL03972 or BL00403

17. Sedoheptulose 1,7-bisphosphate D-glyceraldehyde-3-phosphate-lyase, EC 4.1.2.-, 4.1.2.13
   D-erythrose 4-phosphate(2-) + glycerone phosphate ⇌ sedoheptulose 1,7-bisphosphate(4-)  (intracellular)
   Genes: BL03969

18. ATP:3-phospho-D-glycerate 1-phosphotransferase, EC 2.7.2.3
   3-phosphonato-D-glyceroyl phosphate(4-) + ADP ⇌ 3-phospho-D-glycerate + ATP  (intracellular)
   Genes: BL03465

Genes: BL03969, BL00390, BL03464, BL03466, BL03972, BL00403, BL03465, BL00839, BL00397, BL01777, BL02934, BL05028, BL03989, BL02305, BL02746, BL00044, BL00406, BL00922, BL03976, BL00190, BL03009

Subsystem: Carbon fixation in photosynthetic organisms